One subsystem of AGORA2 Escherichia coli MP021552 11, a genome-scale metabolic model of Escherichia coli MP021552 11, version 2.01: 4 reactions and 7 genes.

- (R)-5-Diphosphomevalonate + ATP => ADP + CO2 + Isopentenyl diphosphate + phosphate in the cytosol. Diphosphomevalonate Decarboxylase, Cytosol, encoded by WP_000137662.1. MetaNetX MNXR68753.
- Isopentenyl diphosphate <=> Dimethylallyl diphosphate in the cytosol. Isopentenyl-Diphosphate D-Isomerase (EC 5.3.3.2), encoded by ECMP02155211_RS18065 or WP_001192804.1. Rhea 23287; KEGG R01123; MetaNetX MNXR100796.
- Farnesyl diphosphate <=> alpha-Farnesene + Diphosphate in the cytosol. (2E,6E)-farnesyl-diphosphate diphosphate-lyase(alpha-farnesene-forming), encoded by ECMP02155211_RS15400 or WP_000918470.1.
- ATP + (R)-mevalonate => (R)-5-phosphonatomevalonate(3-) + ADP + H+ in the cytosol. Mevalonate Kinase (ATP) Cytosol, encoded by WP_001219312.1 or ECMP02155211_RS15505. MetaNetX MNXR3507.

Subsystem: Squalene and cholesterol synthesis